Transport in an organism or community that the file does not name (part 71 of 101)
Subsystem of modelKMX_HSA (edkerk/pcSecYeastSpecies), a genome-scale metabolic model of an organism or community that the file does not name. It holds 21474 reactions and 269 genes.
The model file names no subsystems; reactions are grouped by the subsystem or pathway that their identifiers have in BiGG, VMH, KEGG or MetaCyc, so a group may be only a fragment of its pathway.

- 8 Ubiquitin for Transfer [cytoplasm] + KLMA_80273_misf_G5 [endoplasmic reticulum] → 8 Ubiquitin [cytoplasm] + KLMA 80273 misf G6 [cytoplasm]. KLMA_80273_Survaliancecplx formation of misfoled protein_Yos9p_Hrd1p_Hrd3p, no gene assigned.
- H2O [cytoplasm] + GTP [cytoplasm] + KLMA 80273 mature[Golgi] [Golgi] → H+ [cytoplasm] + phosphate [cytoplasm] + GDP [cytoplasm] + KLMA_80273_folding [cell envelope]. KLMA 80273 mature LDSV Arf1p Sec3p Sec5p Sec6p Sec8p Sec10p Sec15p Exo70p Exo84p Sec4p Chc1p Clc1p, no gene assigned.
- KLMA_80273_folding [cell envelope] → r 1321 7 fwd complex [cytoplasm]. r_1321_7_fwd_complex_formation, no gene assigned.
- KLMA_80273_folding [cell envelope] → r 1321 7 rvs complex [cytoplasm]. r_1321_7_rvs_complex_formation, no gene assigned.
- KLMA_80273_folding [cell envelope] → r 1323 7 fwd complex [cytoplasm]. r_1323_7_fwd_complex_formation, no gene assigned.
- KLMA_80273_folding [cell envelope] → r 1323 7 rvs complex [cytoplasm]. r_1323_7_rvs_complex_formation, no gene assigned.
- KLMA_80273_folding [cell envelope] → r 1324 7 fwd complex [cytoplasm]. r_1324_7_fwd_complex_formation, no gene assigned.
- KLMA_80273_folding [cell envelope] → r 1324 7 rvs complex [cytoplasm]. r_1324_7_rvs_complex_formation, no gene assigned.
- KLMA_80273_folding [cell envelope] → r 1331 7 fwd complex [cytoplasm]. r_1331_7_fwd_complex_formation, no gene assigned.
- KLMA_80273_folding [cell envelope] → r 1331 7 rvs complex [cytoplasm]. r_1331_7_rvs_complex_formation, no gene assigned.
- KLMA_80273_folding [cell envelope] → r 1334 7 fwd complex [cytoplasm]. r_1334_7_fwd_complex_formation, no gene assigned.
- KLMA_80273_folding [cell envelope] → r 1334 7 rvs complex [cytoplasm]. r_1334_7_rvs_complex_formation, no gene assigned.
- KLMA_80273_folding [cell envelope] → r 1335 7 fwd complex [cytoplasm]. r_1335_7_fwd_complex_formation, no gene assigned.
- KLMA_80273_folding [cell envelope] → r 1335 7 rvs complex [cytoplasm]. r_1335_7_rvs_complex_formation, no gene assigned.
- KLMA_80273_folding [cell envelope] → r 1336 7 fwd complex [cytoplasm]. r_1336_7_fwd_complex_formation, no gene assigned.
- KLMA_80273_folding [cell envelope] → r 1336 7 rvs complex [cytoplasm]. r_1336_7_rvs_complex_formation, no gene assigned.
- KLMA_80273_folding [cell envelope] → r 1337 7 fwd complex [cytoplasm]. r_1337_7_fwd_complex_formation, no gene assigned.
- KLMA_80273_folding [cell envelope] → r 1337 7 rvs complex [cytoplasm]. r_1337_7_rvs_complex_formation, no gene assigned.
- KLMA_80273_folding [cell envelope] → r 1338 7 fwd complex [cytoplasm]. r_1338_7_fwd_complex_formation, no gene assigned.
- KLMA_80273_folding [cell envelope] → r 1338 7 rvs complex [cytoplasm]. r_1338_7_rvs_complex_formation, no gene assigned.
- KLMA_80273_folding [cell envelope] → r 1339 7 fwd complex [cytoplasm]. r_1339_7_fwd_complex_formation, no gene assigned.
- KLMA_80273_folding [cell envelope] → r 1339 7 rvs complex [cytoplasm]. r_1339_7_rvs_complex_formation, no gene assigned.
- KLMA_80273_folding [cell envelope] → r 1343 7 fwd complex [cytoplasm]. r_1343_7_fwd_complex_formation, no gene assigned.
- KLMA_80273_folding [cell envelope] → r 1343 7 rvs complex [cytoplasm]. r_1343_7_rvs_complex_formation, no gene assigned.
- KLMA_80273_folding [cell envelope] → r 1344 7 fwd complex [cytoplasm]. r_1344_7_fwd_complex_formation, no gene assigned.
- KLMA_80273_folding [cell envelope] → r 1344 7 rvs complex [cytoplasm]. r_1344_7_rvs_complex_formation, no gene assigned.
- KLMA_80273_folding [cell envelope] → r 1350 7 fwd complex [cytoplasm]. r_1350_7_fwd_complex_formation, no gene assigned.
- KLMA_80273_folding [cell envelope] → r 1350 7 rvs complex [cytoplasm]. r_1350_7_rvs_complex_formation, no gene assigned.
- KLMA_80273_folding [cell envelope] → r 1355 7 fwd complex [cytoplasm]. r_1355_7_fwd_complex_formation, no gene assigned.
- KLMA_80273_folding [cell envelope] → r 1355 7 rvs complex [cytoplasm]. r_1355_7_rvs_complex_formation, no gene assigned.
- KLMA_80273_folding [cell envelope] → r 1380 7 fwd complex [cytoplasm]. r_1380_7_fwd_complex_formation, no gene assigned.
- KLMA_80273_folding [cell envelope] → r 1380 7 rvs complex [cytoplasm]. r_1380_7_rvs_complex_formation, no gene assigned.
- KLMA_80273_folding [cell envelope] → r 1381 7 fwd complex [cytoplasm]. r_1381_7_fwd_complex_formation, no gene assigned.
- KLMA_80273_folding [cell envelope] → r 1381 7 rvs complex [cytoplasm]. r_1381_7_rvs_complex_formation, no gene assigned.
- KLMA_80273_folding [cell envelope] → r 1382 8 fwd complex [cytoplasm]. r_1382_8_fwd_complex_formation, no gene assigned.
- KLMA_80273_folding [cell envelope] → r 1382 8 rvs complex [cytoplasm]. r_1382_8_rvs_complex_formation, no gene assigned.
- KLMA_80273_folding [cell envelope] → r 1383 2 fwd complex [cytoplasm]. r_1383_2_fwd_complex_formation, no gene assigned.
- KLMA_80273_folding [cell envelope] → r 1383 2 rvs complex [cytoplasm]. r_1383_2_rvs_complex_formation, no gene assigned.
- KLMA_80273_folding [cell envelope] → r 1390 7 fwd complex [cytoplasm]. r_1390_7_fwd_complex_formation, no gene assigned.
- KLMA_80273_folding [cell envelope] → r 1390 7 rvs complex [cytoplasm]. r_1390_7_rvs_complex_formation, no gene assigned.
- KLMA_80273_folding [cell envelope] → r 1392 7 fwd complex [cytoplasm]. r_1392_7_fwd_complex_formation, no gene assigned.
- KLMA_80273_folding [cell envelope] → r 1392 7 rvs complex [cytoplasm]. r_1392_7_rvs_complex_formation, no gene assigned.
- KLMA_80273_folding [cell envelope] → r 1398 7 fwd complex [cytoplasm]. r_1398_7_fwd_complex_formation, no gene assigned.
- KLMA_80273_folding [cell envelope] → r 1398 7 rvs complex [cytoplasm]. r_1398_7_rvs_complex_formation, no gene assigned.
- KLMA_80273_folding [cell envelope] → r 1426 6 fwd complex [cytoplasm]. r_1426_6_fwd_complex_formation, no gene assigned.
- KLMA_80273_folding [cell envelope] → r 1426 6 rvs complex [cytoplasm]. r_1426_6_rvs_complex_formation, no gene assigned.
- KLMA_80273_folding [cell envelope] → r 1434 6 fwd complex [cytoplasm]. r_1434_6_fwd_complex_formation, no gene assigned.
- KLMA_80273_folding [cell envelope] → r 1434 6 rvs complex [cytoplasm]. r_1434_6_rvs_complex_formation, no gene assigned.
- KLMA_80273_folding [cell envelope] → r 1562 7 fwd complex [cytoplasm]. r_1562_7_fwd_complex_formation, no gene assigned.
- KLMA_80273_folding [cell envelope] → r 1562 7 rvs complex [cytoplasm]. r_1562_7_rvs_complex_formation, no gene assigned.
- KLMA_80273_folding [cell envelope] → r 1568 7 fwd complex [cytoplasm]. r_1568_7_fwd_complex_formation, no gene assigned.
- KLMA_80273_folding [cell envelope] → r 1568 7 rvs complex [cytoplasm]. r_1568_7_rvs_complex_formation, no gene assigned.
- H2O [cytoplasm] + KLMA 80276 translocate 3 [cytoplasm] → KLMA_80276 [endoplasmic reticulum] + KLMA_80276_sp [endoplasmic reticulum]. KLMA_80276 Signal peptidase, no gene assigned.
- 3 Glucose(3)Mannose(9)GlucoseNAc(2)-PP-dolichol [endoplasmic reticulum] + KLMA_80276 [endoplasmic reticulum] → 3 dolichyl phosphate[endoplasmic reticulum] + KLMA_80276_G3M9 [endoplasmic reticulum]. KLMA_80276_ERNG_NG_OSTC_complex ER N-glycosylation, no gene assigned.
- KLMA_80276_sp [endoplasmic reticulum] → KLMA 80276 sp [cytoplasm]. KLMA_80276_export sp to cytosol, no gene assigned.
- 8 Ubiquitin for Transfer [cytoplasm] + KLMA_80276_M9_misf_G5 [endoplasmic reticulum] → 8 Ubiquitin [cytoplasm] + KLMA 80276 M9 misf G6 [cytoplasm]. KLMA_80276_M9_Survaliancecplx formation of misfoled protein_Yos9p_Hrd1p_Hrd3p, no gene assigned.
- KLMA 80276 M9 misf G6 [cytoplasm] → 6 N-acetyl-alpha-D-glucosamine 1-phosphate [cytoplasm] + 21 D-mannose [endoplasmic reticulum] + KLMA 80276 misfolding [cytoplasm]. KLMA 80276 M9 ERAD sec Dsk2p Rad23p Png1p Uba1p complex, no gene assigned.
- H2O [cytoplasm] + GTP [cytoplasm] + KLMA 80276 M8 GNG G4 mature[Golgi] [Golgi] → H+ [cytoplasm] + phosphate [cytoplasm] + GDP [cytoplasm] + KLMA_80276_folding [cell envelope]. KLMA 80276 M8 GNG G4 mature LDSV Arf1p Sec3p Sec5p Sec6p Sec8p Sec10p Sec15p Exo70p Exo84p Sec4p Chc1p Clc1p, no gene assigned.
- KLMA_80276_folding [cell envelope] → r 0319 complex [cytoplasm]. r_0319_complex_formation, no gene assigned.
- H2O [cytoplasm] + KLMA 80292 translocate 3 [cytoplasm] → KLMA_80292 [endoplasmic reticulum] + KLMA_80292_sp [endoplasmic reticulum]. KLMA_80292 Signal peptidase, no gene assigned.
- Glucose(3)Mannose(9)GlucoseNAc(2)-PP-dolichol [endoplasmic reticulum] + KLMA_80292 [endoplasmic reticulum] → dolichyl phosphate[endoplasmic reticulum] + KLMA_80292_G3M9 [endoplasmic reticulum]. KLMA_80292_ERNG_NG_OSTC_complex ER N-glycosylation, no gene assigned.
- KLMA_80292_sp [endoplasmic reticulum] → KLMA 80292 sp [cytoplasm]. KLMA_80292_export sp to cytosol, no gene assigned.
- 8 Ubiquitin for Transfer [cytoplasm] + KLMA_80292_M9_misf_G5 [endoplasmic reticulum] → 8 Ubiquitin [cytoplasm] + KLMA 80292 M9 misf G6 [cytoplasm]. KLMA 80292 M9 ERADM sec Sbh1p Sss1p Ssh1p Cdc48p Ubx2p Ufd1p Npl4p complex, no gene assigned.
- KLMA 80292 M9 misf G6 [cytoplasm] → 2 N-acetyl-alpha-D-glucosamine 1-phosphate [cytoplasm] + 7 D-mannose [endoplasmic reticulum] + KLMA 80292 misfolding [cytoplasm]. KLMA 80292 M9 ERAD sec Dsk2p Rad23p Png1p Uba1p complex, no gene assigned.
- 2 H2O [cytoplasm] + 2 GTP [cytoplasm] + KLMA 80292 M8 GNG G4 mature[Golgi] [Golgi] → 2 H+ [cytoplasm] + 2 phosphate [cytoplasm] + 2 GDP [cytoplasm] + KLMA 80292 M8 GNG G4 mature COPI G1 [cytoplasm]. KLMA 80292 M8 GNG G4 mature GLER COPI formation Arf1p Gea1p Gea2p Rer1p Erd2p Cop1p Sec26p Sec27p Sec21p Ret2p Sec28p Ret3p, no gene assigned.
- KLMA 80292 M8 GNG G4 mature COPI G1 [cytoplasm] → KLMA_80292_mature [endoplasmic reticulum]. KLMA 80292 M8 GNG G4 mature GLER COPI uncoating and fission Rer1p Ret2p Cop1p Sec27p Sec21p Bet1p, no gene assigned.
- KLMA 80296 peptide [cytoplasm] → KLMA 80296 peptide [mitochondrion]. Importing KLMA_80296 into m, no gene assigned.
- KLMA 80296 subunit [mitochondrion] → KLMA 80296 subunit [cytoplasm]. export KLMA_80296 subunit from m, no gene assigned.
- H2O [cytoplasm] + KLMA 80322 translocate 3 [cytoplasm] → KLMA_80322 [endoplasmic reticulum] + KLMA_80322_sp [endoplasmic reticulum]. KLMA_80322 Signal peptidase, no gene assigned.
- dolichyl D-mannosyl phosphate [endoplasmic reticulum] + KLMA_80322 [endoplasmic reticulum] → dolichyl phosphate[endoplasmic reticulum] + KLMA_80322_OG_M1 [endoplasmic reticulum]. KLMA_80322_OG_EROG_Pmt2p_Pmt5p_Pmt1p_Pmt6p_Pmt4p_Pmt3p_complex ER O-glycosylation, no gene assigned.
- KLMA_80322_sp [endoplasmic reticulum] → KLMA 80322 sp [cytoplasm]. KLMA_80322_export sp to cytosol, no gene assigned.
- 8 Ubiquitin for Transfer [cytoplasm] + KLMA_80322_OG_M1_misf_G5 [endoplasmic reticulum] → 8 Ubiquitin [cytoplasm] + KLMA 80322 OG M1 misf G6 [cytoplasm]. KLMA_80322_OG_M1_Survaliancecplx formation of misfoled protein_Yos9p_Hrd1p_Hrd3p, no gene assigned.
- KLMA 80322 OG M1 misf G6 [cytoplasm] → D-mannose [endoplasmic reticulum] + KLMA 80322 misfolding [cytoplasm]. KLMA 80322 OG M1 ERAD sec Dsk2p Rad23p Png1p Uba1p complex, no gene assigned.
- KLMA 80322 OG M1 GOG G2 mature[Golgi] [Golgi] → KLMA 80322 folding [mitochondrion]. KLMA 80322 OG M1 GOG G2 mature transportFromGolgiToOthercompartment, no gene assigned.
- KLMA 80322 folding [mitochondrion] → r 0175 5 complex [cytoplasm]. r_0175_5_complex_formation, no gene assigned.
- KLMA 80322 folding [mitochondrion] → r 1223 1 complex [cytoplasm]. r_1223_1_complex_formation, no gene assigned.
- KLMA 80322 folding [mitochondrion] → r 1225 1 complex [cytoplasm]. r_1225_1_complex_formation, no gene assigned.
- KLMA 80322 folding [mitochondrion] → r 1227 1 complex [cytoplasm]. r_1227_1_complex_formation, no gene assigned.
- KLMA 80322 folding [mitochondrion] → r 1229 1 complex [cytoplasm]. r_1229_1_complex_formation, no gene assigned.
- KLMA 80322 folding [mitochondrion] → r 1231 1 complex [cytoplasm]. r_1231_1_complex_formation, no gene assigned.
- KLMA 80322 folding [mitochondrion] → r 1280 1 complex [cytoplasm]. r_1280_1_complex_formation, no gene assigned.
- KLMA 80322 folding [mitochondrion] → r 1287 1 complex [cytoplasm]. r_1287_1_complex_formation, no gene assigned.
- KLMA 80322 folding [mitochondrion] → r 1290 1 complex [cytoplasm]. r_1290_1_complex_formation, no gene assigned.
- KLMA 80322 folding [mitochondrion] → r 1302 1 complex [cytoplasm]. r_1302_1_complex_formation, no gene assigned.
- KLMA 80336 peptide [cytoplasm] → KLMA 80336 peptide [mitochondrion]. Importing KLMA_80336 into m, no gene assigned.
- KLMA 80336 subunit [mitochondrion] → KLMA 80336 subunit [cytoplasm]. export KLMA_80336 subunit from m, no gene assigned.
- KLMA 80337 translocate 2 [cytoplasm] → KLMA_80337 [endoplasmic reticulum]. KLMA_80337_Post_translation_PSTB_sec_Get1_Get2_complex, no gene assigned.
- 8 Ubiquitin for Transfer [cytoplasm] + KLMA_80337_GPI_G6_misf_G5 [endoplasmic reticulum] → 8 Ubiquitin [cytoplasm] + KLMA 80337 GPI G6 misf G6 [cytoplasm]. KLMA 80337 GPI G6 ERADM sec Sbh1p Sss1p Ssh1p Cdc48p Ubx2p Ufd1p Npl4p complex, no gene assigned.
- 2 H2O [cytoplasm] + 2 GTP [cytoplasm] + KLMA 80337 GPI G6 mature[Golgi] [Golgi] → 2 H+ [cytoplasm] + 2 phosphate [cytoplasm] + 2 GDP [cytoplasm] + KLMA 80337 GPI G6 mature COPI G1 [cytoplasm]. KLMA 80337 GPI G6 mature GLER COPI formation Arf1p Gea1p Gea2p Rer1p Erd2p Cop1p Sec26p Sec27p Sec21p Ret2p Sec28p Ret3p, no gene assigned.
- KLMA 80337 GPI G6 mature COPI G1 [cytoplasm] → KLMA_80337_mature [endoplasmic reticulum]. KLMA 80337 GPI G6 mature GLER COPI uncoating and fission Rer1p Ret2p Cop1p Sec27p Sec21p Bet1p, no gene assigned.
- KLMA_80337_mature [endoplasmic reticulum] → KLMA_80337_folding [endoplasmic reticulum membrane]. KLMA_80337_GPI_G6_mature_GLER3_final demand, no gene assigned.
- KLMA_80337_folding [endoplasmic reticulum membrane] → r 1223 8 complex [cytoplasm]. r_1223_8_complex_formation, no gene assigned.
- KLMA_80337_folding [endoplasmic reticulum membrane] → r 1225 8 complex [cytoplasm]. r_1225_8_complex_formation, no gene assigned.
- KLMA_80337_folding [endoplasmic reticulum membrane] → r 1227 7 complex [cytoplasm]. r_1227_7_complex_formation, no gene assigned.
- KLMA_80337_folding [endoplasmic reticulum membrane] → r 1229 7 complex [cytoplasm]. r_1229_7_complex_formation, no gene assigned.
- KLMA_80337_folding [endoplasmic reticulum membrane] → r 1231 7 complex [cytoplasm]. r_1231_7_complex_formation, no gene assigned.
- KLMA_80337_folding [endoplasmic reticulum membrane] → r 1280 7 complex [cytoplasm]. r_1280_7_complex_formation, no gene assigned.
- KLMA_80337_folding [endoplasmic reticulum membrane] → r 1287 7 complex [cytoplasm]. r_1287_7_complex_formation, no gene assigned.
- KLMA_80337_folding [endoplasmic reticulum membrane] → r 1290 7 complex [cytoplasm]. r_1290_7_complex_formation, no gene assigned.
- KLMA_80337_folding [endoplasmic reticulum membrane] → r 1300 6 complex [cytoplasm]. r_1300_6_complex_formation, no gene assigned.
- KLMA_80337_folding [endoplasmic reticulum membrane] → r 1302 7 complex [cytoplasm]. r_1302_7_complex_formation, no gene assigned.
- KLMA 80375 peptide [cytoplasm] → KLMA 80375 peptide [mitochondrion]. Importing KLMA_80375 into m, no gene assigned.
- KLMA 80375 subunit [mitochondrion] → KLMA 80375 subunit [cytoplasm]. export KLMA_80375 subunit from m, no gene assigned.
- H2O [cytoplasm] + KLMA 80379 translocate 3 [cytoplasm] → KLMA_80379 [endoplasmic reticulum] + KLMA_80379_sp [endoplasmic reticulum]. KLMA_80379 Signal peptidase, no gene assigned.
- Glucose(3)Mannose(9)GlucoseNAc(2)-PP-dolichol [endoplasmic reticulum] + KLMA_80379 [endoplasmic reticulum] → dolichyl phosphate[endoplasmic reticulum] + KLMA_80379_G3M9 [endoplasmic reticulum]. KLMA_80379_ERNG_NG_OSTC_complex ER N-glycosylation, no gene assigned.
- KLMA_80379_sp [endoplasmic reticulum] → KLMA 80379 sp [cytoplasm]. KLMA_80379_export sp to cytosol, no gene assigned.
- 8 Ubiquitin for Transfer [cytoplasm] + KLMA_80379_M9_misf_G5 [endoplasmic reticulum] → 8 Ubiquitin [cytoplasm] + KLMA 80379 M9 misf G6 [cytoplasm]. KLMA 80379 M9 ERADM sec Sbh1p Sss1p Ssh1p Cdc48p Ubx2p Ufd1p Npl4p complex, no gene assigned.
- KLMA 80379 M9 misf G6 [cytoplasm] → 2 N-acetyl-alpha-D-glucosamine 1-phosphate [cytoplasm] + 7 D-mannose [endoplasmic reticulum] + KLMA 80379 misfolding [cytoplasm]. KLMA 80379 M9 ERAD sec Dsk2p Rad23p Png1p Uba1p complex, no gene assigned.
- 2 H2O [cytoplasm] + 2 GTP [cytoplasm] + KLMA 80379 M8 GNG G4 mature[Golgi] [Golgi] → 2 H+ [cytoplasm] + 2 phosphate [cytoplasm] + 2 GDP [cytoplasm] + KLMA 80379 M8 GNG G4 mature COPI G1 [cytoplasm]. KLMA 80379 M8 GNG G4 mature GLER COPI formation Arf1p Gea1p Gea2p Rer1p Erd2p Cop1p Sec26p Sec27p Sec21p Ret2p Sec28p Ret3p, no gene assigned.
- KLMA 80379 M8 GNG G4 mature COPI G1 [cytoplasm] → KLMA_80379_mature [endoplasmic reticulum]. KLMA 80379 M8 GNG G4 mature GLER COPI uncoating and fission Rer1p Ret2p Cop1p Sec27p Sec21p Bet1p, no gene assigned.
- KLMA_80379_mature [endoplasmic reticulum] → KLMA_80379_folding [endoplasmic reticulum membrane]. KLMA_80379_M8_GNG_G4_mature_GLER3_final demand, no gene assigned.
- KLMA_80379_folding [endoplasmic reticulum membrane] → r 0886 fwd complex [cytoplasm]. r_0886_fwd_complex_formation, no gene assigned.
- KLMA_80379_folding [endoplasmic reticulum membrane] → r 0886 rvs complex [cytoplasm]. r_0886_rvs_complex_formation, no gene assigned.
- KLMA_80379_folding [endoplasmic reticulum membrane] → r 0887 fwd complex [cytoplasm]. r_0887_fwd_complex_formation, no gene assigned.
- KLMA_80379_folding [endoplasmic reticulum membrane] → r 0887 rvs complex [cytoplasm]. r_0887_rvs_complex_formation, no gene assigned.
- 14 ATP [cytoplasm] + 14 H2O [cytoplasm] + KLMA 80389 translocate 3 [cytoplasm] → 14 H+ [cytoplasm] + 14 ADP [cytoplasm] + 14 phosphate [cytoplasm] + KLMA_80389 [endoplasmic reticulum]. KLMA_80389_Post_translation_PSTA_sec_BIP_NEFS_complex, no gene assigned.
- 8 Ubiquitin for Transfer [cytoplasm] + KLMA_80389_misf_G5 [endoplasmic reticulum] → 8 Ubiquitin [cytoplasm] + KLMA 80389 misf G6 [cytoplasm]. KLMA_80389_Survaliancecplx formation of misfoled protein_Yos9p_Hrd1p_Hrd3p, no gene assigned.
- H2O [cytoplasm] + GTP [cytoplasm] + KLMA 80389 mature[Golgi] [Golgi] → H+ [cytoplasm] + phosphate [cytoplasm] + GDP [cytoplasm] + KLMA_80389_folding [cell envelope]. KLMA 80389 mature LDSV Arf1p Sec3p Sec5p Sec6p Sec8p Sec10p Sec15p Exo70p Exo84p Sec4p Chc1p Clc1p, no gene assigned.
- KLMA_80389_folding [cell envelope] → r 1321 5 fwd complex [cytoplasm]. r_1321_5_fwd_complex_formation, no gene assigned.
- KLMA_80389_folding [cell envelope] → r 1321 5 rvs complex [cytoplasm]. r_1321_5_rvs_complex_formation, no gene assigned.
- KLMA_80389_folding [cell envelope] → r 1323 5 fwd complex [cytoplasm]. r_1323_5_fwd_complex_formation, no gene assigned.
- KLMA_80389_folding [cell envelope] → r 1323 5 rvs complex [cytoplasm]. r_1323_5_rvs_complex_formation, no gene assigned.
- KLMA_80389_folding [cell envelope] → r 1324 5 fwd complex [cytoplasm]. r_1324_5_fwd_complex_formation, no gene assigned.
- KLMA_80389_folding [cell envelope] → r 1324 5 rvs complex [cytoplasm]. r_1324_5_rvs_complex_formation, no gene assigned.
- KLMA_80389_folding [cell envelope] → r 1326 5 fwd complex [cytoplasm]. r_1326_5_fwd_complex_formation, no gene assigned.
- KLMA_80389_folding [cell envelope] → r 1326 5 rvs complex [cytoplasm]. r_1326_5_rvs_complex_formation, no gene assigned.
- KLMA_80389_folding [cell envelope] → r 1331 5 fwd complex [cytoplasm]. r_1331_5_fwd_complex_formation, no gene assigned.
- KLMA_80389_folding [cell envelope] → r 1331 5 rvs complex [cytoplasm]. r_1331_5_rvs_complex_formation, no gene assigned.
- KLMA_80389_folding [cell envelope] → r 1334 5 fwd complex [cytoplasm]. r_1334_5_fwd_complex_formation, no gene assigned.
- KLMA_80389_folding [cell envelope] → r 1334 5 rvs complex [cytoplasm]. r_1334_5_rvs_complex_formation, no gene assigned.
- KLMA_80389_folding [cell envelope] → r 1335 5 fwd complex [cytoplasm]. r_1335_5_fwd_complex_formation, no gene assigned.
- KLMA_80389_folding [cell envelope] → r 1335 5 rvs complex [cytoplasm]. r_1335_5_rvs_complex_formation, no gene assigned.
- KLMA_80389_folding [cell envelope] → r 1336 5 fwd complex [cytoplasm]. r_1336_5_fwd_complex_formation, no gene assigned.
- KLMA_80389_folding [cell envelope] → r 1336 5 rvs complex [cytoplasm]. r_1336_5_rvs_complex_formation, no gene assigned.
- KLMA_80389_folding [cell envelope] → r 1337 5 fwd complex [cytoplasm]. r_1337_5_fwd_complex_formation, no gene assigned.
- KLMA_80389_folding [cell envelope] → r 1337 5 rvs complex [cytoplasm]. r_1337_5_rvs_complex_formation, no gene assigned.
- KLMA_80389_folding [cell envelope] → r 1338 5 fwd complex [cytoplasm]. r_1338_5_fwd_complex_formation, no gene assigned.
- KLMA_80389_folding [cell envelope] → r 1338 5 rvs complex [cytoplasm]. r_1338_5_rvs_complex_formation, no gene assigned.
- KLMA_80389_folding [cell envelope] → r 1339 5 fwd complex [cytoplasm]. r_1339_5_fwd_complex_formation, no gene assigned.
- KLMA_80389_folding [cell envelope] → r 1339 5 rvs complex [cytoplasm]. r_1339_5_rvs_complex_formation, no gene assigned.
- KLMA_80389_folding [cell envelope] → r 1343 5 fwd complex [cytoplasm]. r_1343_5_fwd_complex_formation, no gene assigned.
- KLMA_80389_folding [cell envelope] → r 1343 5 rvs complex [cytoplasm]. r_1343_5_rvs_complex_formation, no gene assigned.
- KLMA_80389_folding [cell envelope] → r 1344 5 fwd complex [cytoplasm]. r_1344_5_fwd_complex_formation, no gene assigned.
- KLMA_80389_folding [cell envelope] → r 1344 5 rvs complex [cytoplasm]. r_1344_5_rvs_complex_formation, no gene assigned.
- KLMA_80389_folding [cell envelope] → r 1350 5 fwd complex [cytoplasm]. r_1350_5_fwd_complex_formation, no gene assigned.
- KLMA_80389_folding [cell envelope] → r 1350 5 rvs complex [cytoplasm]. r_1350_5_rvs_complex_formation, no gene assigned.
- KLMA_80389_folding [cell envelope] → r 1355 5 fwd complex [cytoplasm]. r_1355_5_fwd_complex_formation, no gene assigned.
- KLMA_80389_folding [cell envelope] → r 1355 5 rvs complex [cytoplasm]. r_1355_5_rvs_complex_formation, no gene assigned.
- KLMA_80389_folding [cell envelope] → r 1380 5 fwd complex [cytoplasm]. r_1380_5_fwd_complex_formation, no gene assigned.
- KLMA_80389_folding [cell envelope] → r 1380 5 rvs complex [cytoplasm]. r_1380_5_rvs_complex_formation, no gene assigned.
- KLMA_80389_folding [cell envelope] → r 1381 5 fwd complex [cytoplasm]. r_1381_5_fwd_complex_formation, no gene assigned.
- KLMA_80389_folding [cell envelope] → r 1381 5 rvs complex [cytoplasm]. r_1381_5_rvs_complex_formation, no gene assigned.
- KLMA_80389_folding [cell envelope] → r 1382 6 fwd complex [cytoplasm]. r_1382_6_fwd_complex_formation, no gene assigned.
- KLMA_80389_folding [cell envelope] → r 1382 6 rvs complex [cytoplasm]. r_1382_6_rvs_complex_formation, no gene assigned.
- KLMA_80389_folding [cell envelope] → r 1383 1 fwd complex [cytoplasm]. r_1383_1_fwd_complex_formation, no gene assigned.
- KLMA_80389_folding [cell envelope] → r 1383 1 rvs complex [cytoplasm]. r_1383_1_rvs_complex_formation, no gene assigned.
- KLMA_80389_folding [cell envelope] → r 1390 5 fwd complex [cytoplasm]. r_1390_5_fwd_complex_formation, no gene assigned.
- KLMA_80389_folding [cell envelope] → r 1390 5 rvs complex [cytoplasm]. r_1390_5_rvs_complex_formation, no gene assigned.
- KLMA_80389_folding [cell envelope] → r 1392 5 fwd complex [cytoplasm]. r_1392_5_fwd_complex_formation, no gene assigned.
- KLMA_80389_folding [cell envelope] → r 1392 5 rvs complex [cytoplasm]. r_1392_5_rvs_complex_formation, no gene assigned.
- KLMA_80389_folding [cell envelope] → r 1395 5 fwd complex [cytoplasm]. r_1395_5_fwd_complex_formation, no gene assigned.
- KLMA_80389_folding [cell envelope] → r 1395 5 rvs complex [cytoplasm]. r_1395_5_rvs_complex_formation, no gene assigned.
- KLMA_80389_folding [cell envelope] → r 1398 5 fwd complex [cytoplasm]. r_1398_5_fwd_complex_formation, no gene assigned.
- KLMA_80389_folding [cell envelope] → r 1398 5 rvs complex [cytoplasm]. r_1398_5_rvs_complex_formation, no gene assigned.
- KLMA_80389_folding [cell envelope] → r 1426 5 fwd complex [cytoplasm]. r_1426_5_fwd_complex_formation, no gene assigned.
- KLMA_80389_folding [cell envelope] → r 1426 5 rvs complex [cytoplasm]. r_1426_5_rvs_complex_formation, no gene assigned.
- KLMA_80389_folding [cell envelope] → r 1434 5 fwd complex [cytoplasm]. r_1434_5_fwd_complex_formation, no gene assigned.
- KLMA_80389_folding [cell envelope] → r 1434 5 rvs complex [cytoplasm]. r_1434_5_rvs_complex_formation, no gene assigned.
- KLMA 80395 peptide [cytoplasm] → KLMA 80395 peptide [mitochondrion]. Importing KLMA_80395 into m, no gene assigned.
- KLMA 80395 subunit [mitochondrion] → KLMA 80395 subunit [cytoplasm]. export KLMA_80395 subunit from m, no gene assigned.
- KLMA 80408 peptide [cytoplasm] → KLMA_80408_peptide [mitochondrial membrane]. Importing KLMA_80408 into mm, no gene assigned.
- KLMA_80408_subunit [mitochondrial membrane] → KLMA 80408 subunit [cytoplasm]. export KLMA_80408 subunit from mm, no gene assigned.
- 14 ATP [cytoplasm] + 14 H2O [cytoplasm] + KLMA 80411 translocate 3 [cytoplasm] → 14 H+ [cytoplasm] + 14 ADP [cytoplasm] + 14 phosphate [cytoplasm] + KLMA_80411 [endoplasmic reticulum]. KLMA_80411_Post_translation_PSTA_sec_BIP_NEFS_complex, no gene assigned.
- 8 Ubiquitin for Transfer [cytoplasm] + KLMA_80411_misf_G5 [endoplasmic reticulum] → 8 Ubiquitin [cytoplasm] + KLMA 80411 misf G6 [cytoplasm]. KLMA_80411_Survaliancecplx formation of misfoled protein_Yos9p_Hrd1p_Hrd3p, no gene assigned.
- H2O [cytoplasm] + GTP [cytoplasm] + KLMA 80411 mature[Golgi] [Golgi] → H+ [cytoplasm] + phosphate [cytoplasm] + GDP [cytoplasm] + KLMA_80411_folding [cell envelope]. KLMA 80411 mature LDSV Arf1p Sec3p Sec5p Sec6p Sec8p Sec10p Sec15p Exo70p Exo84p Sec4p Chc1p Clc1p, no gene assigned.
- KLMA_80411_folding [cell envelope] → r 1616 fwd complex [cytoplasm]. r_1616_fwd_complex_formation, no gene assigned.
- KLMA_80411_folding [cell envelope] → r 1616 rvs complex [cytoplasm]. r_1616_rvs_complex_formation, no gene assigned.
- H2O [cytoplasm] + KLMA 80415 translocate 3 [cytoplasm] → KLMA_80415 [endoplasmic reticulum] + KLMA_80415_sp [endoplasmic reticulum]. KLMA_80415 Signal peptidase, no gene assigned.
- 8 Glucose(3)Mannose(9)GlucoseNAc(2)-PP-dolichol [endoplasmic reticulum] + KLMA_80415 [endoplasmic reticulum] → 8 dolichyl phosphate[endoplasmic reticulum] + KLMA_80415_G3M9 [endoplasmic reticulum]. KLMA_80415_ERNG_NG_OSTC_complex ER N-glycosylation, no gene assigned.
- KLMA_80415_sp [endoplasmic reticulum] → KLMA 80415 sp [cytoplasm]. KLMA_80415_export sp to cytosol, no gene assigned.
- 8 Ubiquitin for Transfer [cytoplasm] + KLMA_80415_M9_misf_G5 [endoplasmic reticulum] → 8 Ubiquitin [cytoplasm] + KLMA 80415 M9 misf G6 [cytoplasm]. KLMA_80415_M9_Survaliancecplx formation of misfoled protein_Yos9p_Hrd1p_Hrd3p, no gene assigned.
- KLMA 80415 M9 misf G6 [cytoplasm] → 16 N-acetyl-alpha-D-glucosamine 1-phosphate [cytoplasm] + 56 D-mannose [endoplasmic reticulum] + KLMA 80415 misfolding [cytoplasm]. KLMA 80415 M9 ERAD sec Dsk2p Rad23p Png1p Uba1p complex, no gene assigned.
- H2O [cytoplasm] + GTP [cytoplasm] + KLMA 80415 M8 GNG G4 mature[Golgi] [Golgi] → H+ [cytoplasm] + phosphate [cytoplasm] + GDP [cytoplasm] + KLMA_80415_folding [cell envelope]. KLMA 80415 M8 GNG G4 mature LDSV Arf1p Sec3p Sec5p Sec6p Sec8p Sec10p Sec15p Exo70p Exo84p Sec4p Chc1p Clc1p, no gene assigned.
- KLMA_80415_folding [cell envelope] → r 1243 9 complex [cytoplasm]. r_1243_9_complex_formation, no gene assigned.
- KLMA_80415_folding [cell envelope] → r 1256 10 complex [cytoplasm]. r_1256_10_complex_formation, no gene assigned.
- KLMA_80415_folding [cell envelope] → r 1297 9 complex [cytoplasm]. r_1297_9_complex_formation, no gene assigned.
- 13 ATP [cytoplasm] + 13 H2O [cytoplasm] + KLMA 80416 translocate 3 [cytoplasm] → 13 H+ [cytoplasm] + 13 ADP [cytoplasm] + 13 phosphate [cytoplasm] + KLMA_80416 [endoplasmic reticulum]. KLMA_80416_Post_translation_PSTA_sec_BIP_NEFS_complex, no gene assigned.
- 8 Ubiquitin for Transfer [cytoplasm] + KLMA_80416_misf_G5 [endoplasmic reticulum] → 8 Ubiquitin [cytoplasm] + KLMA 80416 misf G6 [cytoplasm]. KLMA_80416_Survaliancecplx formation of misfoled protein_Yos9p_Hrd1p_Hrd3p, no gene assigned.
- H2O [cytoplasm] + GTP [cytoplasm] + KLMA 80416 mature[Golgi] [Golgi] → H+ [cytoplasm] + phosphate [cytoplasm] + GDP [cytoplasm] + KLMA_80416_folding [cell envelope]. KLMA 80416 mature LDSV Arf1p Sec3p Sec5p Sec6p Sec8p Sec10p Sec15p Exo70p Exo84p Sec4p Chc1p Clc1p, no gene assigned.
- KLMA_80416_folding [cell envelope] → r 1354 20 complex [cytoplasm]. r_1354_20_complex_formation, no gene assigned.
- KLMA_80416_folding [cell envelope] → r 1356 18 complex [cytoplasm]. r_1356_18_complex_formation, no gene assigned.
- KLMA_80416_folding [cell envelope] → r 1357 21 complex [cytoplasm]. r_1357_21_complex_formation, no gene assigned.
- KLMA_80416_folding [cell envelope] → r 1361 20 complex [cytoplasm]. r_1361_20_complex_formation, no gene assigned.
- KLMA_80416_folding [cell envelope] → r 1363 21 complex [cytoplasm]. r_1363_21_complex_formation, no gene assigned.
- KLMA_80416_folding [cell envelope] → r 1364 19 complex [cytoplasm]. r_1364_19_complex_formation, no gene assigned.
- KLMA_80416_folding [cell envelope] → r 1365 20 complex [cytoplasm]. r_1365_20_complex_formation, no gene assigned.
- KLMA_80416_folding [cell envelope] → r 1367 21 complex [cytoplasm]. r_1367_21_complex_formation, no gene assigned.
- KLMA_80416_folding [cell envelope] → r 1368 19 complex [cytoplasm]. r_1368_19_complex_formation, no gene assigned.
- KLMA_80416_folding [cell envelope] → r 1369 20 complex [cytoplasm]. r_1369_20_complex_formation, no gene assigned.
- KLMA_80416_folding [cell envelope] → r 1371 20 complex [cytoplasm]. r_1371_20_complex_formation, no gene assigned.
- KLMA_80416_folding [cell envelope] → r 1373 20 complex [cytoplasm]. r_1373_20_complex_formation, no gene assigned.
- KLMA_80416_folding [cell envelope] → r 1375 20 complex [cytoplasm]. r_1375_20_complex_formation, no gene assigned.
- KLMA_80416_folding [cell envelope] → r 1376 19 complex [cytoplasm]. r_1376_19_complex_formation, no gene assigned.
- KLMA_80416_folding [cell envelope] → r 1377 21 complex [cytoplasm]. r_1377_21_complex_formation, no gene assigned.
- KLMA_80416_folding [cell envelope] → r 1378 21 complex [cytoplasm]. r_1378_21_complex_formation, no gene assigned.
- KLMA_80416_folding [cell envelope] → r 1379 20 complex [cytoplasm]. r_1379_20_complex_formation, no gene assigned.
- KLMA_80416_folding [cell envelope] → r 1451 10 fwd complex [cytoplasm]. r_1451_10_fwd_complex_formation, no gene assigned.
- KLMA_80416_folding [cell envelope] → r 1451 10 rvs complex [cytoplasm]. r_1451_10_rvs_complex_formation, no gene assigned.
- KLMA_80416_folding [cell envelope] → r 1452 14 fwd complex [cytoplasm]. r_1452_14_fwd_complex_formation, no gene assigned.
- KLMA_80416_folding [cell envelope] → r 1452 14 rvs complex [cytoplasm]. r_1452_14_rvs_complex_formation, no gene assigned.
- KLMA_80416_folding [cell envelope] → r 1454 5 fwd complex [cytoplasm]. r_1454_5_fwd_complex_formation, no gene assigned.
- KLMA_80416_folding [cell envelope] → r 1454 5 rvs complex [cytoplasm]. r_1454_5_rvs_complex_formation, no gene assigned.
- KLMA_80416_folding [cell envelope] → r 1456 5 fwd complex [cytoplasm]. r_1456_5_fwd_complex_formation, no gene assigned.
- KLMA_80416_folding [cell envelope] → r 1456 5 rvs complex [cytoplasm]. r_1456_5_rvs_complex_formation, no gene assigned.
- KLMA_80416_folding [cell envelope] → r 1458 16 fwd complex [cytoplasm]. r_1458_16_fwd_complex_formation, no gene assigned.
- KLMA_80416_folding [cell envelope] → r 1458 16 rvs complex [cytoplasm]. r_1458_16_rvs_complex_formation, no gene assigned.
- KLMA_80416_folding [cell envelope] → r 1459 17 fwd complex [cytoplasm]. r_1459_17_fwd_complex_formation, no gene assigned.
- KLMA_80416_folding [cell envelope] → r 1459 17 rvs complex [cytoplasm]. r_1459_17_rvs_complex_formation, no gene assigned.
- KLMA_80416_folding [cell envelope] → r 1462 8 fwd complex [cytoplasm]. r_1462_8_fwd_complex_formation, no gene assigned.
- KLMA_80416_folding [cell envelope] → r 1462 8 rvs complex [cytoplasm]. r_1462_8_rvs_complex_formation, no gene assigned.
- KLMA_80416_folding [cell envelope] → r 1463 8 fwd complex [cytoplasm]. r_1463_8_fwd_complex_formation, no gene assigned.
- KLMA_80416_folding [cell envelope] → r 1463 8 rvs complex [cytoplasm]. r_1463_8_rvs_complex_formation, no gene assigned.
- KLMA_80416_folding [cell envelope] → r 1470 8 fwd complex [cytoplasm]. r_1470_8_fwd_complex_formation, no gene assigned.
- KLMA_80416_folding [cell envelope] → r 1470 8 rvs complex [cytoplasm]. r_1470_8_rvs_complex_formation, no gene assigned.
- KLMA_80416_folding [cell envelope] → r 1471 17 fwd complex [cytoplasm]. r_1471_17_fwd_complex_formation, no gene assigned.
- KLMA_80416_folding [cell envelope] → r 1471 17 rvs complex [cytoplasm]. r_1471_17_rvs_complex_formation, no gene assigned.
- KLMA_80416_folding [cell envelope] → r 1472 17 fwd complex [cytoplasm]. r_1472_17_fwd_complex_formation, no gene assigned.
- KLMA_80416_folding [cell envelope] → r 1472 17 rvs complex [cytoplasm]. r_1472_17_rvs_complex_formation, no gene assigned.
- KLMA_80416_folding [cell envelope] → r 1473 16 fwd complex [cytoplasm]. r_1473_16_fwd_complex_formation, no gene assigned.
- KLMA_80416_folding [cell envelope] → r 1473 16 rvs complex [cytoplasm]. r_1473_16_rvs_complex_formation, no gene assigned.
- KLMA_80416_folding [cell envelope] → r 1474 16 fwd complex [cytoplasm]. r_1474_16_fwd_complex_formation, no gene assigned.
- KLMA_80416_folding [cell envelope] → r 1474 16 rvs complex [cytoplasm]. r_1474_16_rvs_complex_formation, no gene assigned.
- KLMA_80416_folding [cell envelope] → r 1501 3 fwd complex [cytoplasm]. r_1501_3_fwd_complex_formation, no gene assigned.
- KLMA_80416_folding [cell envelope] → r 1501 3 rvs complex [cytoplasm]. r_1501_3_rvs_complex_formation, no gene assigned.
- KLMA_80416_folding [cell envelope] → r 1662 complex [cytoplasm]. r_1662_complex_formation, no gene assigned.
- 13 ATP [cytoplasm] + 13 H2O [cytoplasm] + KLMA 80427 translocate 3 [cytoplasm] → 13 H+ [cytoplasm] + 13 ADP [cytoplasm] + 13 phosphate [cytoplasm] + KLMA_80427 [endoplasmic reticulum]. KLMA_80427_Post_translation_PSTA_sec_BIP_NEFS_complex, no gene assigned.
- 8 Ubiquitin for Transfer [cytoplasm] + KLMA_80427_misf_G5 [endoplasmic reticulum] → 8 Ubiquitin [cytoplasm] + KLMA 80427 misf G6 [cytoplasm]. KLMA_80427_Survaliancecplx formation of misfoled protein_Yos9p_Hrd1p_Hrd3p, no gene assigned.
- H2O [cytoplasm] + GTP [cytoplasm] + KLMA 80427 mature[Golgi] [Golgi] → H+ [cytoplasm] + phosphate [cytoplasm] + GDP [cytoplasm] + KLMA_80427_folding [cell envelope]. KLMA 80427 mature LDSV Arf1p Sec3p Sec5p Sec6p Sec8p Sec10p Sec15p Exo70p Exo84p Sec4p Chc1p Clc1p, no gene assigned.
- KLMA_80427_folding [cell envelope] → r 1320 5 complex [cytoplasm]. r_1320_5_complex_formation, no gene assigned.
- KLMA_80427_folding [cell envelope] → r 1329 5 complex [cytoplasm]. r_1329_5_complex_formation, no gene assigned.
- KLMA_80427_folding [cell envelope] → r 1351 5 complex [cytoplasm]. r_1351_5_complex_formation, no gene assigned.
- KLMA_80427_folding [cell envelope] → r 1386 5 complex [cytoplasm]. r_1386_5_complex_formation, no gene assigned.
- KLMA_80427_folding [cell envelope] → r 1387 5 complex [cytoplasm]. r_1387_5_complex_formation, no gene assigned.
- H2O [cytoplasm] + KLMA 90002 translocate 3 [cytoplasm] → KLMA_90002 [endoplasmic reticulum] + KLMA_90002_sp [endoplasmic reticulum]. KLMA_90002 Signal peptidase, no gene assigned.
- dolichyl D-mannosyl phosphate [endoplasmic reticulum] + KLMA_90002 [endoplasmic reticulum] → dolichyl phosphate[endoplasmic reticulum] + KLMA_90002_OG_M1 [endoplasmic reticulum]. KLMA_90002_OG_EROG_Pmt2p_Pmt5p_Pmt1p_Pmt6p_Pmt4p_Pmt3p_complex ER O-glycosylation, no gene assigned.
- KLMA_90002_sp [endoplasmic reticulum] → KLMA 90002 sp [cytoplasm]. KLMA_90002_export sp to cytosol, no gene assigned.
- 8 Ubiquitin for Transfer [cytoplasm] + KLMA_90002_OG_M1_misf_G5 [endoplasmic reticulum] → 8 Ubiquitin [cytoplasm] + KLMA 90002 OG M1 misf G6 [cytoplasm]. KLMA_90002_OG_M1_Survaliancecplx formation of misfoled protein_Yos9p_Hrd1p_Hrd3p, no gene assigned.
- KLMA 90002 OG M1 misf G6 [cytoplasm] → D-mannose [endoplasmic reticulum] + KLMA 90002 misfolding [cytoplasm]. KLMA 90002 OG M1 ERAD sec Dsk2p Rad23p Png1p Uba1p complex, no gene assigned.
- H2O [cytoplasm] + GTP [cytoplasm] + KLMA 90002 OG M1 GOG G2 mature[Golgi] [Golgi] → H+ [cytoplasm] + phosphate [cytoplasm] + GDP [cytoplasm] + KLMA_90002_folding [cell envelope]. KLMA 90002 OG M1 GOG G2 mature LDSV Arf1p Sec3p Sec5p Sec6p Sec8p Sec10p Sec15p Exo70p Exo84p Sec4p Chc1p Clc1p, no gene assigned.
- KLMA_90002_folding [cell envelope] → r 0175 2 complex [cytoplasm]. r_0175_2_complex_formation, no gene assigned.
- H2O [cytoplasm] + KLMA 90003 translocate 3 [cytoplasm] → KLMA_90003 [endoplasmic reticulum] + KLMA_90003_sp [endoplasmic reticulum]. KLMA_90003 Signal peptidase, no gene assigned.
- dolichyl D-mannosyl phosphate [endoplasmic reticulum] + KLMA_90003 [endoplasmic reticulum] → dolichyl phosphate[endoplasmic reticulum] + KLMA_90003_OG_M1 [endoplasmic reticulum]. KLMA_90003_OG_EROG_Pmt2p_Pmt5p_Pmt1p_Pmt6p_Pmt4p_Pmt3p_complex ER O-glycosylation, no gene assigned.
- Glucose(3)Mannose(9)GlucoseNAc(2)-PP-dolichol [endoplasmic reticulum] + KLMA_90003_OG_M1 [endoplasmic reticulum] → dolichyl phosphate[endoplasmic reticulum] + KLMA_90003_OG_M1_G3M9 [endoplasmic reticulum]. KLMA_90003_OG_M1_ERNG_NG_OSTC_complex ER N-glycosylation, no gene assigned.
- KLMA_90003_sp [endoplasmic reticulum] → KLMA 90003 sp [cytoplasm]. KLMA_90003_export sp to cytosol, no gene assigned.